A KEGG organism pathway
Organism: Bradyrhizobium genosp. P (Prokaryotes > Bacteria > Alphaproteobacteria > Bradyrhizobium) (part 5 of 10)
Genes are placed on KEGG's reference pathway by orthology. The organism may not use every step.

[Reaction sequence 68 (genes listed for only part of it)]
4) 5-Amino-6-(5'-phospho-D-ribitylamino)uracil <=> 5-Amino-6-(1-D-ribitylamino)uracil. Reaction R07280. No gene is listed for this step.
5) New starting compound: D-Ribulose 5-phosphate <=> L-3,4-Dihydroxybutan-2-one 4-phosphate. D-Ribulose 5-phosphate <=> L-3,4-Dihydroxybutan-2-one 4-phosphate + Formate (R07281, EC 4.1.99.12). Catalysed by 3,4-dihydroxy 2-butanone 4-phosphate synthase / GTP cyclohydrolase II: ribB.
6) 5-Amino-6-(1-D-ribitylamino)uracil + L-3,4-Dihydroxybutan-2-one 4-phosphate <=> 6,7-Dimethyl-8-(D-ribityl)lumazine. 5-Amino-6-(1-D-ribitylamino)uracil + L-3,4-Dihydroxybutan-2-one 4-phosphate <=> 6,7-Dimethyl-8-(D-ribityl)lumazine + 2 H2O + Orthophosphate (R04457, EC 2.5.1.78). Catalysed by 6,7-dimethyl-8-ribityllumazine synthase: ribH (ACP2YO_22385), ACP2YO_40310.
7) 6,7-Dimethyl-8-(D-ribityl)lumazine <=> Riboflavin. 2 6,7-Dimethyl-8-(D-ribityl)lumazine <=> Riboflavin + 5-Amino-6-(1-D-ribitylamino)uracil (R00066, EC 2.5.1.9). Catalysed by riboflavin synthase: ACP2YO_22380.
8) Riboflavin <=> FMN. ATP + Riboflavin <=> ADP + FMN (R00549, EC 2.7.1.26). Catalysed by riboflavin kinase / FMN adenylyltransferase: ACP2YO_40440.
9) FMN <=> FAD. ATP + FMN <=> Diphosphate + FAD (R00161, EC 2.7.7.2). Catalysed by riboflavin kinase / FMN adenylyltransferase: ACP2YO_40440.

[Reaction sequence 69 (genes listed for only part of it)]
1) D-Glyceraldehyde 3-phosphate + Pyruvate <=> 1-Deoxy-D-xylulose 5-phosphate. Pyruvate + D-Glyceraldehyde 3-phosphate <=> 1-Deoxy-D-xylulose 5-phosphate + CO2 (R05636, EC 2.2.1.7). Catalysed by 1-deoxy-D-xylulose-5-phosphate synthase: dxs (ACP2YO_34920).
2) 1-Deoxy-D-xylulose 5-phosphate <=> 2-C-Methyl-D-erythritol 4-phosphate. 2-C-Methyl-D-erythritol 4-phosphate + NADP+ <=> 1-Deoxy-D-xylulose 5-phosphate + NADPH + H+ (R05688, EC 1.1.1.267). Catalysed by 1-deoxy-D-xylulose-5-phosphate reductoisomerase: dxr (ACP2YO_23115).
3) 2-C-Methyl-D-erythritol 4-phosphate <=> 4-(Cytidine 5'-diphospho)-2-C-methyl-D-erythritol. 2-C-Methyl-D-erythritol 4-phosphate + CTP <=> 4-(Cytidine 5'-diphospho)-2-C-methyl-D-erythritol + Diphosphate (R05633, EC 2.7.7.60). Catalysed by 2-C-methyl-D-erythritol 4-phosphate cytidylyltransferase / 2-C-methyl-D-erythritol 2,4-cyclodiphosphate synthase: ACP2YO_24735.
4) 4-(Cytidine 5'-diphospho)-2-C-methyl-D-erythritol <=> 2-Phospho-4-(cytidine 5'-diphospho)-2-C-methyl-D-erythritol. 4-(Cytidine 5'-diphospho)-2-C-methyl-D-erythritol + ATP <=> 2-Phospho-4-(cytidine 5'-diphospho)-2-C-methyl-D-erythritol + ADP (R05634, EC 2.7.1.148). Catalysed by 4-diphosphocytidyl-2-C-methyl-D-erythritol kinase: ACP2YO_11155.
5) 2-Phospho-4-(cytidine 5'-diphospho)-2-C-methyl-D-erythritol <=> 2-C-Methyl-D-erythritol 2,4-cyclodiphosphate. 2-Phospho-4-(cytidine 5'-diphospho)-2-C-methyl-D-erythritol <=> 2-C-Methyl-D-erythritol 2,4-cyclodiphosphate + CMP (R05637, EC 4.6.1.12). Catalysed by 2-C-methyl-D-erythritol 4-phosphate cytidylyltransferase / 2-C-methyl-D-erythritol 2,4-cyclodiphosphate synthase: ACP2YO_24735.
6) 2-C-Methyl-D-erythritol 2,4-cyclodiphosphate <=> 1-Hydroxy-2-methyl-2-butenyl 4-diphosphate. 2-C-Methyl-D-erythritol 2,4-cyclodiphosphate + 2 Reduced ferredoxin <=> 1-Hydroxy-2-methyl-2-butenyl 4-diphosphate + H2O + 2 Oxidized ferredoxin (R08689, EC 1.17.7.1). Catalysed by (E)-4-hydroxy-3-methylbut-2-enyl-diphosphate synthase: ispG (ACP2YO_47315). Alternatively: 1-Hydroxy-2-methyl-2-butenyl 4-diphosphate + H2O + Oxidized flavodoxin <=> 2-C-Methyl-D-erythritol 2,4-cyclodiphosphate + Reduced flavodoxin (R10859, EC 1.17.7.3). Catalysed by (E)-4-hydroxy-3-methylbut-2-enyl-diphosphate synthase: ispG.
7) 1-Hydroxy-2-methyl-2-butenyl 4-diphosphate <=> Isopentenyl diphosphate. 1-Hydroxy-2-methyl-2-butenyl 4-diphosphate + 2 Reduced ferredoxin + 2 H+ <=> Isopentenyl diphosphate + 2 Oxidized ferredoxin + H2O (R05884, EC 1.17.7.4). Catalysed by 4-hydroxy-3-methylbut-2-en-1-yl diphosphate reductase: ispH (ACP2YO_05850), ispH (ACP2YO_31490).
8) Isopentenyl diphosphate <=> Dimethylallyl diphosphate. Reaction R01123. No gene is listed for this step.

[Reaction sequence 70 (genes listed for only part of it)]
1) Malonyl-[acyl-carrier protein] <=> Malonyl-[acp] methyl ester. Reaction R09543. No gene is listed for this step.
2) Malonyl-[acp] methyl ester <=> 3-Ketoglutaryl-[acp] methyl ester. Malonyl-[acp] methyl ester + Malonyl-[acyl-carrier protein] <=> 3-Ketoglutaryl-[acp] methyl ester + CO2 + Acyl-carrier protein (R10115, EC 2.3.1.179, 2.3.1.41). Catalysed by 3-oxoacyl-[acyl-carrier-protein] synthase I: fabB; 3-oxoacyl-[acyl-carrier-protein] synthase II: fabF, ACP2YO_28090, ACP2YO_28095.
3) 3-Ketoglutaryl-[acp] methyl ester <=> 3-Hydroxyglutaryl-[acp] methyl ester. 3-Ketoglutaryl-[acp] methyl ester + NADPH + H+ <=> 3-Hydroxyglutaryl-[acp] methyl ester + NADP+ (R10116, EC 1.1.1.100). Catalysed by 3-oxoacyl-[acyl-carrier protein] reductase: ACP2YO_05400, ACP2YO_05405, ACP2YO_08055, ACP2YO_19015, ACP2YO_21500, fabG, ACP2YO_28215, ACP2YO_28245, ACP2YO_29980, ACP2YO_29985, ACP2YO_33150, ACP2YO_37825, ACP2YO_39690, ACP2YO_43685, ACP2YO_44520, ACP2YO_44745.
4) 3-Hydroxyglutaryl-[acp] methyl ester <=> Enoylglutaryl-[acp] methyl ester. 3-Hydroxyglutaryl-[acp] methyl ester <=> Enoylglutaryl-[acp] methyl ester + H2O (R10117, EC 4.2.1.59). Catalysed by 3-hydroxyacyl-[acyl-carrier-protein] dehydratase: fabZ, ACP2YO_28085.
5) Enoylglutaryl-[acp] methyl ester <=> Glutaryl-[acp] methyl ester. Enoylglutaryl-[acp] methyl ester + NADPH + H+ <=> Glutaryl-[acp] methyl ester + NADP+ (R10118, EC 1.3.1.10). Catalysed by enoyl-[acyl-carrier protein] reductase I: fabI.
6) Glutaryl-[acp] methyl ester <=> 3-Ketopimeloyl-[acp] methyl ester. Glutaryl-[acp] methyl ester + Malonyl-[acyl-carrier protein] <=> 3-Ketopimeloyl-[acp] methyl ester + CO2 + Acyl-carrier protein (R10119, EC 2.3.1.179, 2.3.1.41). Catalysed by 3-oxoacyl-[acyl-carrier-protein] synthase I: fabB; 3-oxoacyl-[acyl-carrier-protein] synthase II: fabF, ACP2YO_28090, ACP2YO_28095.
7) 3-Ketopimeloyl-[acp] methyl ester <=> 3-Hydroxypimeloyl-[acp] methyl ester. 3-Ketopimeloyl-[acp] methyl ester + NADPH + H+ <=> 3-Hydroxypimeloyl-[acp] methyl ester + NADP+ (R10120, EC 1.1.1.100). Catalysed by 3-oxoacyl-[acyl-carrier protein] reductase: ACP2YO_05400, ACP2YO_05405, ACP2YO_08055, ACP2YO_19015, ACP2YO_21500, fabG, ACP2YO_28215, ACP2YO_28245, ACP2YO_29980, ACP2YO_29985, ACP2YO_33150, ACP2YO_37825, ACP2YO_39690, ACP2YO_43685, ACP2YO_44520, ACP2YO_44745.
8) 3-Hydroxypimeloyl-[acp] methyl ester <=> Enoylpimeloyl-[acp] methyl ester. 3-Hydroxypimeloyl-[acp] methyl ester <=> Enoylpimeloyl-[acp] methyl ester + H2O (R10121, EC 4.2.1.59). Catalysed by 3-hydroxyacyl-[acyl-carrier-protein] dehydratase: fabZ, ACP2YO_28085.
9) Enoylpimeloyl-[acp] methyl ester <=> Pimeloyl-[acyl-carrier protein] methyl ester. Enoylpimeloyl-[acp] methyl ester + NADPH + H+ <=> Pimeloyl-[acyl-carrier protein] methyl ester + NADP+ (R10122, EC 1.3.1.10). Catalysed by enoyl-[acyl-carrier protein] reductase I: fabI.
10) Pimeloyl-[acyl-carrier protein] methyl ester <=> Pimeloyl-[acyl-carrier protein]. Reaction R09725. No gene is listed for this step.

[Reaction sequence 71 (genes listed for only part of it)]
1) L-Lysine <=> 5-Aminopentanamide. Reaction R00449. No gene is listed for this step.
2) 5-Aminopentanamide <=> 5-Aminopentanoate. Reaction R02273. No gene is listed for this step.
3) 5-Aminopentanoate <=> 5-Oxopentanoate. 5-Aminopentanoate + 2-Oxoglutarate <=> 5-Oxopentanoate + L-Glutamate (R02274, EC 2.6.1.48). Catalysed by 4-aminobutyrate aminotransferase / (S)-3-amino-2-methylpropionate transaminase / 5-aminovalerate transaminase: gabT (ACP2YO_35790).
4) 5-Oxopentanoate <=> Glutarate. 5-Oxopentanoate + NAD+ + H2O <=> Glutarate + NADH + H+ (R02401, EC 1.2.1.20). Catalysed by succinate-semialdehyde dehydrogenase / glutarate-semialdehyde dehydrogenase: ACP2YO_00180, ACP2YO_35780.
5) Glutarate + 2-Oxoglutarate <=> (S)-2-Hydroxyglutarate + Succinate. Reaction R12216. No gene is listed for this step.
6) (S)-2-Hydroxyglutarate <=> 2-Oxoglutarate. Reaction R12217. No gene is listed for this step.
7) From the product of step 4: Glutarate <=> Glutaryl-CoA. Glutarate + Succinyl-CoA <=> Glutaryl-CoA + Succinate (R13035, EC 2.8.3.-). Catalysed by glutaryl-CoA transferase: ACP2YO_07900.
8) Glutaryl-CoA <=> Crotonoyl-CoA. Glutaryl-CoA + Electron-transferring flavoprotein <=> Crotonoyl-CoA + Reduced electron-transferring flavoprotein + CO2 (R02488, EC 1.3.8.6). Catalysed by glutaryl-CoA dehydrogenase: ACP2YO_07735, ACP2YO_35045, ACP2YO_41640.
9) Crotonoyl-CoA <=> (S)-3-Hydroxybutanoyl-CoA. Reaction R03026 (ACP2YO_28705, ACP2YO_31335, ACP2YO_07915, ACP2YO_36040, ACP2YO_41635, ACP2YO_10705, ACP2YO_45220), as in step 26 of reaction sequence 2.
10) (S)-3-Hydroxybutanoyl-CoA <=> Acetoacetyl-CoA. Reaction R01975 (ACP2YO_10705, ACP2YO_45220, ACP2YO_45600), as in step 27 of reaction sequence 2.
11) Acetoacetyl-CoA <=> Acetyl-CoA. Reaction R00238 (ACP2YO_10700, ACP2YO_15095, ACP2YO_19580, ACP2YO_27720, ACP2YO_27790, ACP2YO_31815, ACP2YO_42070, ACP2YO_45225, ACP2YO_47225, ACP2YO_07020, ACP2YO_29850, ACP2YO_45905), as in step 28 of reaction sequence 2.

[Reaction sequence 72]
1) L-Glutamine <=> Carbamoyl phosphate. 2 ATP + L-Glutamine + HCO3- + H2O <=> 2 ADP + Orthophosphate + L-Glutamate + Carbamoyl phosphate (R00575, EC 6.3.5.5). Catalysed by carbamoyl-phosphate synthase large subunit: carB (ACP2YO_40160); carbamoyl-phosphate synthase small subunit: carA (ACP2YO_40115).
2) Carbamoyl phosphate <=> N-Carbamoyl-L-aspartate. Carbamoyl phosphate + L-Aspartate <=> Orthophosphate + N-Carbamoyl-L-aspartate (R01397, EC 2.1.3.2). Catalysed by aspartate carbamoyltransferase catalytic subunit: ACP2YO_22005.
3) N-Carbamoyl-L-aspartate <=> (S)-Dihydroorotate. (S)-Dihydroorotate + H2O <=> N-Carbamoyl-L-aspartate (R01993, EC 3.5.2.3). Catalysed by dihydroorotase: ACP2YO_11275, ACP2YO_18230, ACP2YO_22000.
4) (S)-Dihydroorotate <=> Orotate. (S)-Dihydroorotate + Quinone <=> Orotate + Hydroquinone (R01868, EC 1.3.5.2). Catalysed by dihydroorotate dehydrogenase: ACP2YO_45340.
5) Orotate + 5-Phospho-alpha-D-ribose 1-diphosphate <=> Orotidine 5'-phosphate. Orotidine 5'-phosphate + Diphosphate <=> Orotate + 5-Phospho-alpha-D-ribose 1-diphosphate (R01870, EC 2.4.2.10). Catalysed by orotate phosphoribosyltransferase: pyrE (ACP2YO_04425).
6) Orotidine 5'-phosphate <=> UMP. Orotidine 5'-phosphate <=> UMP + CO2 (R00965, EC 4.1.1.23). Catalysed by orotidine-5'-phosphate decarboxylase: pyrF (ACP2YO_00920).

[Reaction sequence 73 (genes listed for only part of it)]
1) L-Leucine <=> 4-Methyl-2-oxopentanoate. L-Leucine + 2-Oxoglutarate <=> 4-Methyl-2-oxopentanoate + L-Glutamate (R01090, EC 2.6.1.42). Catalysed by branched-chain amino acid aminotransferase: ACP2YO_05650, ACP2YO_40345.
2) 4-Methyl-2-oxopentanoate + Enzyme N6-(lipoyl)lysine => [Dihydrolipoyllysine-residue (2-methylpropanoyl)transferase] S-(3-methylbutanoyl)dihydrolipoyllysine. Reaction R07601 then R07602. No gene is listed for this step.
3) [Dihydrolipoyllysine-residue (2-methylpropanoyl)transferase] S-(3-methylbutanoyl)dihydrolipoyllysine <=> 3-Methylbutanoyl-CoA + Enzyme N6-(dihydrolipoyl)lysine. Reaction R04097. No gene is listed for this step.
4) Enzyme N6-(dihydrolipoyl)lysine <=> Enzyme N6-(lipoyl)lysine. Reaction R07618 (lpdA), as in step 6 of reaction sequence 4.
5) From the product of step 3: 3-Methylbutanoyl-CoA <=> 3-Methylcrotonyl-CoA. 3-Methylbutanoyl-CoA + FAD <=> 3-Methylcrotonyl-CoA + FADH2 (R04095, EC 1.3.8.4, 1.3.8.7). Catalysed by acyl-CoA dehydrogenase: ACP2YO_03160, ACP2YO_06720, ACP2YO_18985, ACP2YO_27775, ACP2YO_29530, ACP2YO_31760, ACP2YO_31795, ACP2YO_33480, ACP2YO_35410, ACP2YO_39245, ACP2YO_39405, ACP2YO_40535, ACP2YO_46665; isovaleryl-CoA dehydrogenase: ACP2YO_25300.
6) 3-Methylcrotonyl-CoA <=> 3-Methylglutaconyl-CoA. ATP + 3-Methylcrotonyl-CoA + HCO3- <=> ADP + Orthophosphate + 3-Methylglutaconyl-CoA (R04138, EC 6.4.1.4). Catalysed by 3-methylcrotonyl-CoA carboxylase alpha subunit: ACP2YO_06710, ACP2YO_08115, ACP2YO_25290; 3-methylcrotonyl-CoA carboxylase beta subunit: ACP2YO_06715, ACP2YO_08110, ACP2YO_25295.
7) 3-Methylglutaconyl-CoA <=> (S)-3-Hydroxy-3-methylglutaryl-CoA. (S)-3-Hydroxy-3-methylglutaryl-CoA <=> 3-Methylglutaconyl-CoA + H2O (R02085, EC 4.2.1.18). Catalysed by methylglutaconyl-CoA hydratase: ACP2YO_46555.
8) (S)-3-Hydroxy-3-methylglutaryl-CoA <=> Acetoacetate. (S)-3-Hydroxy-3-methylglutaryl-CoA <=> Acetyl-CoA + Acetoacetate (R01360, EC 4.1.3.4). Catalysed by hydroxymethylglutaryl-CoA lyase: ACP2YO_00840, ACP2YO_25285.

[Reaction sequence 74 (genes listed for only part of it)]
1) Chorismate <=> 4-Hydroxybenzoate. Reaction R01302. No gene is listed for this step.
2) 4-Hydroxybenzoate + all-trans-Polyprenyl diphosphate <=> 4-Hydroxy-3-polyprenylbenzoate. all-trans-Polyprenyl diphosphate + 4-Hydroxybenzoate <=> 4-Hydroxy-3-polyprenylbenzoate + Diphosphate (R05000, EC 2.5.1.39). Catalysed by 4-hydroxybenzoate polyprenyltransferase: ubiA (ACP2YO_40610).
3) 4-Hydroxy-3-polyprenylbenzoate <=> 2-Polyprenylphenol. 2-Polyprenylphenol + CO2 <=> 4-Hydroxy-3-polyprenylbenzoate (R04985, EC 4.1.1.98). Catalysed by flavin prenyltransferase: ACP2YO_33340.
4) 2-Polyprenylphenol <=> 2-Polyprenyl-6-hydroxyphenol. Reaction R08768. No gene is listed for this step.
5) 2-Polyprenyl-6-hydroxyphenol <=> 2-Polyprenyl-6-methoxyphenol. 2-Polyprenyl-6-hydroxyphenol + S-Adenosyl-L-methionine <=> 2-Polyprenyl-6-methoxyphenol + S-Adenosyl-L-homocysteine (R08769, EC 2.1.1.222). Catalysed by 2-polyprenyl-6-hydroxyphenyl methylase / 3-demethylubiquinone-9 3-methyltransferase: ubiG (ACP2YO_47165).
6) 2-Polyprenyl-6-methoxyphenol <=> 2-Methoxy-6-all-trans-polyprenyl-1,4-benzoquinol. 2-Polyprenyl-6-methoxyphenol + Oxygen <=> 2-Methoxy-6-all-trans-polyprenyl-1,4-benzoquinol + H2O (R12658, EC 1.14.13.-). Catalysed by 2-octaprenyl-6-methoxyphenol hydroxylase: ACP2YO_01340, ACP2YO_24230.
7) 2-Methoxy-6-all-trans-polyprenyl-1,4-benzoquinol <=> 5-Methoxy-2-methyl-3-(all-trans-polyprenyl)benzene-1,4-diol. S-Adenosyl-L-methionine + 2-Methoxy-6-all-trans-polyprenyl-1,4-benzoquinol <=> S-Adenosyl-L-homocysteine + 5-Methoxy-2-methyl-3-(all-trans-polyprenyl)benzene-1,4-diol (R09737, EC 2.1.1.201). Catalysed by demethylmenaquinone methyltransferase / 2-methoxy-6-polyprenyl-1,4-benzoquinol methylase: ubiE (ACP2YO_00405).
8) 5-Methoxy-2-methyl-3-(all-trans-polyprenyl)benzene-1,4-diol <=> 3-Demethylubiquinol. Reaction R12067. No gene is listed for this step.
9) 3-Demethylubiquinol <=> Ubiquinol. S-Adenosyl-L-methionine + 3-Demethylubiquinol <=> S-Adenosyl-L-homocysteine + Ubiquinol (R12657, EC 2.1.1.64). Catalysed by 2-polyprenyl-6-hydroxyphenyl methylase / 3-demethylubiquinone-9 3-methyltransferase: ubiG.

[Reaction sequence 75 (genes listed for only part of it)]
1) Sulfur-carrier protein <=> Adenylyl-[sulfur-carrier protein]. Reaction R07459. No gene is listed for this step.
2) Adenylyl-[sulfur-carrier protein] <=> Thiocarboxy-[sulfur-carrier protein]. Reaction R07461. No gene is listed for this step.
3) New starting compound: Glycine <=> Iminoglycine. Glycine + Oxygen <=> Iminoglycine + Hydrogen peroxide (R07463, EC 1.4.3.19). Catalysed by glycine oxidase: ACP2YO_38395.
4) 1-Deoxy-D-xylulose 5-phosphate + Iminoglycine + Thiocarboxy-[sulfur-carrier protein] <=> 2-[(2R,5Z)-2-Carboxy-4-methylthiazol-5(2H)-ylidene]ethyl phosphate. 1-Deoxy-D-xylulose 5-phosphate + Iminoglycine + Thiocarboxy-[sulfur-carrier protein] <=> 2-[(2R,5Z)-2-Carboxy-4-methylthiazol-5(2H)-ylidene]ethyl phosphate + Sulfur-carrier protein + 2 H2O (R10247, EC 2.8.1.10). Catalysed by thiazole synthase: ACP2YO_38405.
5) 2-[(2R,5Z)-2-Carboxy-4-methylthiazol-5(2H)-ylidene]ethyl phosphate <=> 2-(2-Carboxy-4-methylthiazol-5-yl)ethyl phosphate. Reaction R09977. No gene is listed for this step.
6) New starting compound: Aminoimidazole ribotide <=> 4-Amino-2-methyl-5-(phosphooxymethyl)pyrimidine. Aminoimidazole ribotide + S-Adenosyl-L-methionine <=> 4-Amino-2-methyl-5-(phosphooxymethyl)pyrimidine + 5'-Deoxyadenosine + L-Methionine + Formate + CO (R03472, EC 4.1.99.17). Catalysed by phosphomethylpyrimidine synthase: thiC (ACP2YO_38415).
7) 4-Amino-2-methyl-5-(phosphooxymethyl)pyrimidine <=> 4-Amino-5-hydroxymethyl-2-methylpyrimidine diphosphate. ATP + 4-Amino-2-methyl-5-(phosphooxymethyl)pyrimidine <=> ADP + 4-Amino-5-hydroxymethyl-2-methylpyrimidine diphosphate (R04509, EC 2.7.4.7). Catalysed by hydroxymethylpyrimidine/phosphomethylpyrimidine kinase: thiD (ACP2YO_16525).
8) 4-Amino-5-hydroxymethyl-2-methylpyrimidine diphosphate + 2-(2-Carboxy-4-methylthiazol-5-yl)ethyl phosphate <=> Thiamin monophosphate. 4-Amino-5-hydroxymethyl-2-methylpyrimidine diphosphate + 2-(2-Carboxy-4-methylthiazol-5-yl)ethyl phosphate <=> Thiamin monophosphate + Diphosphate + CO2 (R10712, EC 2.5.1.3). Catalysed by thiamine-phosphate pyrophosphorylase: ACP2YO_38410, ACP2YO_43590.
9) Thiamin monophosphate <=> Thiamin diphosphate. ATP + Thiamin monophosphate <=> ADP + Thiamin diphosphate (R00617, EC 2.7.4.16). Catalysed by thiamine-monophosphate kinase: thiL (ACP2YO_22395).

[Reaction sequence 76 (genes listed for only part of it)]
1) Chorismate <=> Anthranilate. Chorismate + Ammonia <=> Anthranilate + Pyruvate + H2O (R00985, EC 4.1.3.27). Catalysed by anthranilate synthase: ACP2YO_11005. Alternatively: Chorismate + L-Glutamine <=> Anthranilate + Pyruvate + L-Glutamate (R00986, EC 4.1.3.27). Catalysed by anthranilate synthase: ACP2YO_11005.
2) Anthranilate <=> N-(5-Phospho-D-ribosyl)anthranilate. N-(5-Phospho-D-ribosyl)anthranilate + Diphosphate <=> Anthranilate + 5-Phospho-alpha-D-ribose 1-diphosphate (R01073, EC 2.4.2.18). Catalysed by anthranilate phosphoribosyltransferase: trpD (ACP2YO_23440).
3) N-(5-Phospho-D-ribosyl)anthranilate <=> 1-(2-Carboxyphenylamino)-1-deoxy-D-ribulose 5-phosphate. Reaction R03509. No gene is listed for this step.
4) 1-(2-Carboxyphenylamino)-1-deoxy-D-ribulose 5-phosphate <=> Indoleglycerol phosphate. 1-(2-Carboxyphenylamino)-1-deoxy-D-ribulose 5-phosphate <=> Indoleglycerol phosphate + CO2 + H2O (R03508, EC 4.1.1.48). Catalysed by indole-3-glycerol phosphate synthase: trpC (ACP2YO_23435).
5) Indoleglycerol phosphate <=> L-Tryptophan. L-Serine + Indoleglycerol phosphate <=> L-Tryptophan + D-Glyceraldehyde 3-phosphate + H2O (R02722, EC 4.2.1.20). Catalysed by tryptophan synthase alpha chain: trpA (ACP2YO_00490); tryptophan synthase beta chain: trpB (ACP2YO_00500).

[Reaction sequence 77]
1) L-Tyrosine <=> 3-(4-Hydroxyphenyl)pyruvate. L-Tyrosine + 2-Oxoglutarate <=> 3-(4-Hydroxyphenyl)pyruvate + L-Glutamate (R00734, EC 2.6.1.1, 2.6.1.9). Catalysed by aspartate aminotransferase: ACP2YO_06925, ACP2YO_11915, ACP2YO_13600, ACP2YO_28180; histidinol-phosphate aminotransferase: ACP2YO_15650, hisC.
2) 3-(4-Hydroxyphenyl)pyruvate <=> Homogentisate. 3-(4-Hydroxyphenyl)pyruvate + Oxygen <=> Homogentisate + CO2 (R02521, EC 1.13.11.27). Catalysed by 4-hydroxyphenylpyruvate dioxygenase: hppD (ACP2YO_02890).
3) Homogentisate <=> 4-Maleylacetoacetate. Homogentisate + Oxygen <=> 4-Maleylacetoacetate (R02519, EC 1.13.11.5). Catalysed by homogentisate 1,2-dioxygenase: hmgA (ACP2YO_02870).
4) 4-Maleylacetoacetate <=> 4-Fumarylacetoacetate (R03181, EC 5.2.1.2). Catalysed by maleylacetoacetate isomerase: maiA (ACP2YO_04775), maiA (ACP2YO_46510).
5) 4-Fumarylacetoacetate <=> Acetoacetate + Fumarate. Acetoacetate + Fumarate <=> 4-Fumarylacetoacetate + H2O (R01364, EC 3.7.1.2). Catalysed by fumarylacetoacetase: fahA (ACP2YO_02875), fahA (ACP2YO_07385).

[Reaction sequence 78 (genes listed for only part of it)]
1) D-Erythrose 4-phosphate <=> 4-Phospho-D-erythronate. Reaction R01825. No gene is listed for this step.
2) 4-Phospho-D-erythronate <=> 2-Oxo-3-hydroxy-4-phosphobutanoate. Reaction R04210. No gene is listed for this step.
3) 2-Oxo-3-hydroxy-4-phosphobutanoate <=> O-Phospho-4-hydroxy-L-threonine. O-Phospho-4-hydroxy-L-threonine + 2-Oxoglutarate <=> 2-Oxo-3-hydroxy-4-phosphobutanoate + L-Glutamate (R05085, EC 2.6.1.52). Catalysed by phosphoserine aminotransferase: ACP2YO_07010.
4) O-Phospho-4-hydroxy-L-threonine <=> 2-Amino-3-oxo-4-phosphonooxybutyrate. O-Phospho-4-hydroxy-L-threonine + NAD+ <=> 2-Amino-3-oxo-4-phosphonooxybutyrate + NADH + H+ (R05681, EC 1.1.1.262). Catalysed by 4-hydroxythreonine-4-phosphate dehydrogenase: pdxA (ACP2YO_26915).
5) 2-Amino-3-oxo-4-phosphonooxybutyrate <=> 3-Amino-2-oxopropyl phosphate. 2-Amino-3-oxo-4-phosphonooxybutyrate <=> 3-Amino-2-oxopropyl phosphate + CO2 (R07406, EC 1.1.1.262). Catalysed by 4-hydroxythreonine-4-phosphate dehydrogenase: pdxA.
6) 3-Amino-2-oxopropyl phosphate <=> Pyridoxine phosphate. 3-Amino-2-oxopropyl phosphate + 1-Deoxy-D-xylulose 5-phosphate <=> Pyridoxine phosphate + Orthophosphate + 2 H2O (R05838, EC 2.6.99.2). Catalysed by pyridoxine 5-phosphate synthase: ACP2YO_22205.
7) Pyridoxine phosphate <=> Pyridoxal phosphate. Pyridoxine phosphate + Oxygen <=> Hydrogen peroxide + Pyridoxal phosphate (R00278, EC 1.4.3.5). Catalysed by pyridoxamine 5'-phosphate oxidase: pdxH (ACP2YO_35000).

[Reaction sequence 79 (genes listed for only part of it)]
1) trans-Cinnamate <=> cis-3-(3-Carboxyethenyl)-3,5-cyclohexadiene-1,2-diol. trans-Cinnamate + Oxygen + NADH + H+ <=> cis-3-(3-Carboxyethenyl)-3,5-cyclohexadiene-1,2-diol + NAD+ (R06783, EC 1.14.12.19). Catalysed by 3-phenylpropionate/trans-cinnamate dioxygenase ferredoxin reductase component: ACP2YO_32245.
2) cis-3-(3-Carboxyethenyl)-3,5-cyclohexadiene-1,2-diol <=> trans-2,3-Dihydroxycinnamate. Reaction R06785. No gene is listed for this step.
3) From the substrate of step 1: trans-Cinnamate <=> trans-3-Hydroxycinnamate. Reaction R06781. No gene is listed for this step.
4) trans-3-Hydroxycinnamate <=> trans-2,3-Dihydroxycinnamate. trans-3-Hydroxycinnamate + Oxygen + NADH + H+ <=> trans-2,3-Dihydroxycinnamate + H2O + NAD+ (R06787, EC 1.14.13.127). Catalysed by 3-(3-hydroxy-phenyl)propionate hydroxylase: ACP2YO_02855, ACP2YO_14545.
5) trans-2,3-Dihydroxycinnamate <=> 2-Hydroxy-6-ketononatrienedioate. trans-2,3-Dihydroxycinnamate + Oxygen <=> 2-Hydroxy-6-ketononatrienedioate (R06788, EC 1.13.11.16). Catalysed by 2,3-dihydroxyphenylpropionate 1,2-dioxygenase: ACP2YO_41975.
6) 2-Hydroxy-6-ketononatrienedioate <=> 2-Hydroxy-2,4-pentadienoate. 2-Hydroxy-6-ketononatrienedioate + H2O <=> 2-Hydroxy-2,4-pentadienoate + Fumarate (R06789, EC 3.7.1.14). Catalysed by 2-hydroxy-6-oxonona-2,4-dienedioate hydrolase: ACP2YO_41965.
7) 2-Hydroxy-2,4-pentadienoate <=> 4-Hydroxy-2-oxopentanoate. 2-Hydroxy-2,4-pentadienoate + H2O <=> 4-Hydroxy-2-oxopentanoate (R02601, EC 4.2.1.80). Catalysed by 2-keto-4-pentenoate hydratase: ACP2YO_08535, ACP2YO_41960.
8) 4-Hydroxy-2-oxopentanoate <=> Acetaldehyde. Reaction R00750. No gene is listed for this step.
9) Acetaldehyde <=> Acetyl-CoA. Reaction R00228. No gene is listed for this step.

[Reaction sequence 80 (genes listed for only part of it)]
1) L-Tryptophan <=> L-Formylkynurenine. L-Tryptophan + Oxygen <=> L-Formylkynurenine (R00678, EC 1.13.11.11). Catalysed by tryptophan 2,3-dioxygenase: kynA (ACP2YO_33070).
2) L-Formylkynurenine <=> L-Kynurenine. Reaction R01959. No gene is listed for this step.
3) L-Kynurenine <=> 3-Hydroxy-L-kynurenine. Reaction R01960. No gene is listed for this step.
4) 3-Hydroxy-L-kynurenine <=> 3-Hydroxyanthranilate. 3-Hydroxy-L-kynurenine + H2O <=> 3-Hydroxyanthranilate + L-Alanine (R02668, EC 3.7.1.3). Catalysed by kynureninase: kynU (ACP2YO_33075).
5) 3-Hydroxyanthranilate <=> 2-Amino-3-carboxymuconate semialdehyde. Reaction R02665. No gene is listed for this step.
6) 2-Amino-3-carboxymuconate semialdehyde <=> Quinolinate. Quinolinate + H2O <=> 2-Amino-3-carboxymuconate semialdehyde (R04293). Non-enzymatic.
7) Quinolinate <=> Nicotinate D-ribonucleotide. Reaction R03348 (nadC), as in step 3 of reaction sequence 18.
8) Nicotinate D-ribonucleotide <=> Deamino-NAD+. Reaction R03005 (ACP2YO_02445), as in step 4 of reaction sequence 18.
9) Deamino-NAD+ <=> NAD+. Reaction R00189 (ACP2YO_28340), as in step 5 of reaction sequence 18.

[Reaction sequence 81 (genes listed for only part of it)]
1) Uracil <=> 5,6-Dihydrouracil. Reaction R00978 or R00977. No gene is listed for this step.
2) 5,6-Dihydrouracil <=> 3-Ureidopropionate. 5,6-Dihydrouracil + H2O <=> 3-Ureidopropionate (R02269, EC 3.5.2.2). Catalysed by dihydropyrimidinase: hydA (ACP2YO_41310).
3) 3-Ureidopropionate <=> beta-Alanine. 3-Ureidopropionate + H2O <=> beta-Alanine + CO2 + Ammonia (R00905, EC 3.5.1.6). Catalysed by beta-ureidopropionase / N-carbamoyl-L-amino-acid hydrolase: ACP2YO_25515, ACP2YO_31890, ACP2YO_33395, ACP2YO_41745.
4) New starting compound: Thymine <=> (R)-5,6-Dihydrothymine. Reaction R01415 or R11026. No gene is listed for this step.
5) (R)-5,6-Dihydrothymine <=> (R)-3-Ureidoisobutyrate. (R)-5,6-Dihydrothymine + H2O <=> (R)-3-Ureidoisobutyrate (R03055, EC 3.5.2.2). Catalysed by dihydropyrimidinase: hydA.
6) (R)-3-Ureidoisobutyrate <=> (R)-3-Amino-2-methylpropanoate. (R)-3-Ureidoisobutyrate + H2O <=> (R)-3-Amino-2-methylpropanoate + CO2 + Ammonia (R04666, EC 3.5.1.6). Catalysed by beta-ureidopropionase / N-carbamoyl-L-amino-acid hydrolase: ACP2YO_25515, ACP2YO_31890, ACP2YO_33395, ACP2YO_41745.

[Reaction sequence 82 (genes listed for only part of it)]
1) L-Histidine <=> Urocanate. L-Histidine <=> Urocanate + Ammonia (R01168, EC 4.3.1.3). Catalysed by histidine ammonia-lyase: hutH (ACP2YO_29405).
2) Urocanate <=> 4-Imidazolone-5-propanoate. 4-Imidazolone-5-propanoate <=> Urocanate + H2O (R02914, EC 4.2.1.49). Catalysed by urocanate hydratase: hutU (ACP2YO_29400), ACP2YO_33345, hutU (ACP2YO_33435), ACP2YO_41740, ACP2YO_41785.
3) 4-Imidazolone-5-propanoate <=> N-Formimino-L-glutamate. 4-Imidazolone-5-propanoate + H2O <=> N-Formimino-L-glutamate (R02288, EC 3.5.2.7). Catalysed by imidazolonepropionase: hutI (ACP2YO_29410), hutI (ACP2YO_33430), ACP2YO_42660.
4) N-Formimino-L-glutamate <=> N-Formyl-L-glutamate. N-Formimino-L-glutamate + H2O <=> N-Formyl-L-glutamate + Ammonia (R02286, EC 3.5.3.13). Catalysed by formimidoylglutamate deiminase: ACP2YO_29415, ACP2YO_33425.
5) N-Formyl-L-glutamate <=> L-Glutamate. Reaction R00525. No gene is listed for this step.

[Reaction sequence 83 (genes listed for only part of it)]
1) L-Valine <=> 3-Methyl-2-oxobutanoic acid. Reaction R01214 (ACP2YO_05650, ACP2YO_40345), as in step 5 of reaction sequence 7.
2) 3-Methyl-2-oxobutanoic acid <=> 2-Dehydropantoate. 5,10-Methylenetetrahydrofolate + 3-Methyl-2-oxobutanoic acid + H2O <=> Tetrahydrofolate + 2-Dehydropantoate (R01226, EC 2.1.2.11). Catalysed by 3-methyl-2-oxobutanoate hydroxymethyltransferase: panB (ACP2YO_27135).
3) 2-Dehydropantoate <=> (R)-Pantoate. (R)-Pantoate + NADP+ <=> 2-Dehydropantoate + NADPH + H+ (R02472, EC 1.1.1.169). Catalysed by 2-dehydropantoate 2-reductase: panE (ACP2YO_01390), ACP2YO_30315, ACP2YO_35850, ACP2YO_37530, ACP2YO_46645.
4) New starting compound: L-Aspartate <=> beta-Alanine. Reaction R00489. No gene is listed for this step.
5) (R)-Pantoate + beta-Alanine <=> Pantothenate. ATP + (R)-Pantoate + beta-Alanine <=> AMP + Diphosphate + Pantothenate (R02473, EC 6.3.2.1). Catalysed by pantoate--beta-alanine ligase: panC (ACP2YO_21710).

[Reaction sequence 84 (genes listed for only part of it)]
1) D-Galactonate <=> 2-Dehydro-3-deoxy-D-galactonate. Reaction R03033. No gene is listed for this step.
2) 2-Dehydro-3-deoxy-D-galactonate <=> 2-Dehydro-3-deoxy-6-phospho-D-galactonate. ATP + 2-Dehydro-3-deoxy-D-galactonate <=> ADP + 2-Dehydro-3-deoxy-6-phospho-D-galactonate (R03387, EC 2.7.1.58). Catalysed by 2-dehydro-3-deoxygalactonokinase: ACP2YO_25225.
3) 2-Dehydro-3-deoxy-6-phospho-D-galactonate <=> D-Glyceraldehyde 3-phosphate. 2-Dehydro-3-deoxy-6-phospho-D-galactonate <=> Pyruvate + D-Glyceraldehyde 3-phosphate (R01064, EC 4.1.2.21). Catalysed by 2-dehydro-3-deoxyphosphogalactonate aldolase: ACP2YO_25220.
4) D-Glyceraldehyde 3-phosphate <=> 3-Phospho-D-glyceroyl phosphate. Reaction R01061 (gap), as in step 3 of reaction sequence 3.
5) 3-Phospho-D-glyceroyl phosphate <=> 3-Phospho-D-glycerate. Reaction R01512 (ACP2YO_43575), as in step 2 of reaction sequence 3.

[Reaction sequence 85 (genes listed for only part of it)]
1) D-Gluconic acid <=> 2-Dehydro-3-deoxy-D-gluconate. Reaction R01538. No gene is listed for this step.
2) 2-Dehydro-3-deoxy-D-gluconate <=> 2-Dehydro-3-deoxy-6-phospho-D-gluconate. ATP + 2-Dehydro-3-deoxy-D-gluconate <=> ADP + 2-Dehydro-3-deoxy-6-phospho-D-gluconate (R01541, EC 2.7.1.45). Catalysed by 2-dehydro-3-deoxygluconokinase: ACP2YO_27800.
3) 2-Dehydro-3-deoxy-6-phospho-D-gluconate <=> D-Glyceraldehyde 3-phosphate + Pyruvate (R05605, EC 4.1.2.14). Catalysed by 2-dehydro-3-deoxyphosphogluconate aldolase / (4S)-4-hydroxy-2-oxoglutarate aldolase: eda (ACP2YO_27795).
4) D-Glyceraldehyde 3-phosphate <=> 3-Phospho-D-glyceroyl phosphate. Reaction R01061 (gap), as in step 3 of reaction sequence 3.
5) 3-Phospho-D-glyceroyl phosphate <=> 3-Phospho-D-glycerate. Reaction R01512 (ACP2YO_43575), as in step 2 of reaction sequence 3.

[Reaction sequence 86 (genes listed for only part of it)]
1) Acetyl-CoA <=> Acetoacetyl-CoA. Reaction R00238 (ACP2YO_10700, ACP2YO_15095, ACP2YO_19580, ACP2YO_27720, ACP2YO_27790, ACP2YO_31815, ACP2YO_42070, ACP2YO_45225, ACP2YO_47225, ACP2YO_07020, ACP2YO_29850, ACP2YO_45905), as in step 28 of reaction sequence 2.
2) Acetoacetyl-CoA + Acetyl-CoA <=> (S)-3-Hydroxy-3-methylglutaryl-CoA. Reaction R01978. No gene is listed for this step.
3) (S)-3-Hydroxy-3-methylglutaryl-CoA <=> Acetoacetate + Acetyl-CoA. Reaction R01360 (ACP2YO_00840, ACP2YO_25285), as in step 8 of reaction sequence 73.
4) Acetoacetate <=> (R)-3-Hydroxybutanoate. (R)-3-Hydroxybutanoate + NAD+ <=> Acetoacetate + NADH + H+ (R01361, EC 1.1.1.30). Catalysed by 3-hydroxybutyrate dehydrogenase: ACP2YO_05375.
5) From the product of step 3: Acetoacetate <=> Acetone. Acetoacetate <=> Acetone + CO2 (R01366, EC 4.1.1.4). Catalysed by acetoacetate decarboxylase: ACP2YO_09055, ACP2YO_27730.

[Reaction sequence 87]
1) L-Ornithine <=> L-Glutamate 5-semialdehyde. L-Ornithine + 2-Oxoglutarate <=> L-Glutamate 5-semialdehyde + L-Glutamate (R00667, EC 2.6.1.13). Catalysed by ornithine--oxo-acid transaminase: hpnO (ACP2YO_31475), rocD (ACP2YO_32185).
2) L-Glutamate 5-semialdehyde <=> (S)-1-Pyrroline-5-carboxylate. L-Glutamate 5-semialdehyde <=> (S)-1-Pyrroline-5-carboxylate + H2O (R03314). Non-enzymatic.
3) (S)-1-Pyrroline-5-carboxylate <=> L-Proline. L-Proline + NAD+ <=> (S)-1-Pyrroline-5-carboxylate + NADH + H+ (R01248, EC 1.5.1.2). Catalysed by pyrroline-5-carboxylate reductase: proC. Alternatively: Reaction R01251 (proC), as in step 4 of reaction sequence 42.
4) L-Proline <=> (S)-1-Pyrroline-5-carboxylate. Reaction R01253 (putA), as in step 1 of reaction sequence 56.

Name of this pathway: Metabolic pathways - Bradyrhizobium genosp. P
KEGG pathway bgep01100
